De Novo Triacylglycerol Biosynthesis TG(20:3(5Z,8Z,11Z)/24:0/24:0) (SMP0067946, PW068956)

Organism: Mus musculus
Category: Metabolite Pathway / Metabolic

Reactions and transport
1. NADH + Dihydroxyacetone phosphate + Hydrogen Ion => NAD + Glycerol 3-phosphate; catalyst: Glycerol-3-phosphate dehydrogenase [NAD(+)], cytoplasmic (Gpd1)
2. Meadoyl-CoA + Glycerol 3-phosphate => Coenzyme A + LPA(20:3(5Z,8Z,11Z)/0:0); catalyst: Glycerol-3-phosphate acyltransferase 1, mitochondrial (Gpam)
3. Transport: LPA(20:3(5Z,8Z,11Z)/0:0) [Mitochondrial Outer Membrane] => LPA(20:3(5Z,8Z,11Z)/0:0) [Endoplasmic Reticulum Membrane]
4. Tetracosanoyl-CoA + LPA(20:3(5Z,8Z,11Z)/0:0) => Coenzyme A + PA(20:3(5Z,8Z,11Z)/24:0); catalyst: 1-acyl-sn-glycerol-3-phosphate acyltransferase beta (Agpat2)
5. Water + PA(20:3(5Z,8Z,11Z)/24:0) => DG(20:3(5Z,8Z,11Z)/24:0/0:0) + Phosphate; catalyst: Phosphatidate phosphatase LPIN1 (Lpin1)
6. Tetracosanoyl-CoA + DG(20:3(5Z,8Z,11Z)/24:0/0:0) => Coenzyme A + TG(20:3(5Z,8Z,11Z)/24:0/24:0); catalyst: Diacylglycerol O-acyltransferase 1 (Dgat1)

Linked pathways
Glycolysis via Dihydroxyacetone phosphate

Proteins
Diacylglycerol O-acyltransferase 1 (Dgat1, Q9Z2A7); Glycerol-3-phosphate acyltransferase 1, mitochondrial (Gpam, Q61586); Phosphatidate phosphatase LPIN1 (Lpin1, Q91ZP3); 1-acyl-sn-glycerol-3-phosphate acyltransferase beta (Agpat2, Q8K3K7); Glycerol-3-phosphate dehydrogenase [NAD(+)], cytoplasmic (Gpd1, P13707)

Metabolites
Coenzyme A; DG(20:3(5Z,8Z,11Z)/24:0/0:0); Dihydroxyacetone phosphate; Glycerol 3-phosphate; Hydrogen Ion; LPA(20:3(5Z,8Z,11Z)/0:0); Meadoyl-CoA; NAD; NADH; PA(20:3(5Z,8Z,11Z)/24:0); Phosphate; TG(20:3(5Z,8Z,11Z)/24:0/24:0); Tetracosanoyl-CoA; Water

Description
A triglyceride (TG, triacylglycerol, TAG, or triacylglyceride) is an ester derived from glycerol and three fatty acids. Triglycerides are the main constituents of body fat in humans and other animals, as well as vegetable fat. They are also present in the blood to enable the bidirectional transference of adipose fat and blood glucose from the liver, and are a major component of human skin oils (Wikipedia). De novo biosynthesis of triglycerides is also known as the phosphatidic acid pathway, and it is mainly associated with the liver and adipose tissue. All membrane-localized enzymes are coloured dark green in the image. First, dihydroxyacetone phosphate (or glycerone phosphate) from glycolysis is used by the cytosolic enzyme glycerol-3-phosphate dehydrogenase [NAD(+)] to synthesize sn-glycerol 3-phosphate. Second, the mitochondrial outer membrane enzyme glycerol-3-phosphate acyltransferase esterifies an acyl-group to the sn-1 position of sn-glycerol 3-phosphate to form 1-acyl-sn-glycerol 3-phosphate (lysophosphatidic acid or LPA). The next three steps are localized to the endoplasmic reticulum membrane. The enzyme 1-acyl-sn-glycerol-3-phosphate acyltransferase converts LPA into phosphatidic acid (1,2-diacyl-sn-glycerol 3-phosphate) by esterifying an acyl-group to the sn-2 position of the glycerol backbone. Next, magnesium-dependent phosphatidate phosphatase catalyzes the conversion of phosphatidic acid into diacylglycerol. Last, the enzyme diacylglycerol O-acyltransferase synthesizes triacylglycerol from diacylglycerol and a fatty acyl-CoA.

References
PMID 8944226, PMID 3027100, PMID 3755721, PMID 3015943, PMID 11792863, PMID 11138012, PMID 16141072